AGORA2 Streptococcus pneumoniae GA44386: Reactions with no subsystem
Organism: Streptococcus pneumoniae GA44386
4 reactions and 5 genes.

- ADP [cytosol] + 4 H+ [extracellular space] + phosphate [cytosol] → ATP [cytosol] + H2O [cytosol] + 3 H+ [cytosol]. ATP synthase (four protons for one ATP) (EC 3.6.3.14), encoded by CN34_RS10565 and CN34_RS10570 and unknown genes and CN34_RS10585 and unknown gene and CN34_RS10575 and unknown gene and CN34_RS10580. MetaNetX MNXR81785.
- H+ + Menaquinol 8 + Trimethylamine N-oxide → H2O + Menaquinone 8 + trimethylamine in the cytosol. Trimethylamine N-oxide reductase (menaquinol 8) (EC 1.6.6.9), no gene assigned. MetaNetX MNXR26708.
- 0.0079397 10-Formyltetrahydrofolate + 0.0079397 2-Demethylmenaquinone 8 + 0.0079397 5-Methyltetrahydrofolate + 0.0079397 acyl carrier protein + 0.0018061 Peptidoglycan polymer (n subunits) + 0.0079397 Adenosylcobalamin + 0.0018061 Anteisoheptadecanoyllipoteichoic acid (n=24), linked, unsubstituted + 0.0018061 Anteisoheptadecanoyllipoteichoic acid (n=24), linked, N-acetyl-D-glucosamine + 0.0018061 Anteisoheptadecanoyllipoteichoic acid (n=24), linked, D-alanine substituted + 0.0018061 Anteisoheptadecanoyllipoteichoic acid (n=24), linked, glucose substituted + 0.26756 L-alanine + 0.0079397 S-Adenosyl-L-methionine + 0.1934 L-arginine + 0.14833 L-asparagine + 0.14833 L-aspartate + 41.2914 ATP + 0.0079397 calcium(2+) + 0.0079397 Chloride + 0.0085871 cardiolipin (tetraoctadecanoyl, n-C18:0) + 0.0085871 cardiolipin (14-methyl-hexadecanoyl, anteiso-C17) + 0.0085871 cardiolipin (15-methyl-hexadecanoyl, iso-C17) + 0.0079397 CoA + 0.0079397 Co2+ + 0.026124 CTP + 0.0079397 Cu2+ + 0.056954 L-cysteine + 0.016233 dATP + 0.010643 dCTP + 0.010643 dGTP + DNA replication + 0.016233 dTTP + 0.0079397 FAD + 0.0079397 Fe2+ + 0.0079397 Fe3+ + 0.261 L-glutamine + 0.261 L-glutamate + 0.40933 Glycine + 0.0018061 glycerol teichoic acid (n=45), linked, unsubstituted + 0.0018061 glycerol teichoic acid (n=45), linked, D-ala substituted + 0.0018061 glycerol teichoic acid (n=45), linked, glucose substituted + 0.0079397 Reduced glutathione + 0.042403 GTP + 41.257 H+ + 0.081948 L-histidine + 0.0018061 Isoheptadecanoyllipoteichoic acid (n=24), linked, unsubstituted + 0.0018061 Isoheptadecanoyllipoteichoic acid (n=24), linked, N-acetyl-D-glucosamine + 0.0018061 Isoheptadecanoyllipoteichoic acid (n=24), linked, D-alanine substituted + 0.0018061 Isoheptadecanoyllipoteichoic acid (n=24), linked, glucose substituted + 0.27043 L-isoleucine + 0.0079397 potassium + 0.34746 L-leucine + 0.3237 L-lysine + 0.1135 L-methionine + 0.0079397 magnesium + 0.0079397 Mn2+ + 0.0079397 Menaquinone 8 + 0.0079397 NAD+ + 0.0079397 NADP+ + 0.0085871 phosphatidylethanolamine (dioctadecanoyl, n-C18:0) + 0.0085871 Phosphatidylethanolamine (14-methyl-hexadecanoyl, anteiso-C17) + 0.0085871 Phosphatidylethanolamine (15-methyl-hexadecanoyl, iso-C17) + 0.0085871 Phosphatidylglycerol (dioctadecanoyl, n-C18:0) + 0.0085871 Phosphatidylglycerol (14-methyl-hexadecanoyl, anteiso-C17) + 0.0085871 Phosphatidylglycerol (15-methyl-hexadecanoyl, iso-C17) + 0.17619 L-phenylalanine + 0.0079397 Protoheme + 0.16103 L-proline + Protein biosynthesis + 0.0079397 Putrescine + 0.0079397 Pyridoxal 5-phosphate + 0.0079397 Ubiquinone-8 + 0.0079397 Riboflavin + RNA transcription + 0.21675 L-serine + 0.0079397 Siroheme + 0.0079397 sulfate + 0.0079397 Spermidine + 0.0018061 Stearoyllipoteichoic acid (n=24), linked, unsubstituted + 0.0018061 Stearoyllipoteichoic acid (n=24), linked, N-acetyl-D-glucosamine + 0.0018061 Stearoyllipoteichoic acid (n=24), linked, D-alanine substituted + 0.0018061 Stearoyllipoteichoic acid (n=24), linked, glucose substituted + 0.0018061 minor teichoic acid (acetylgalactosamine glucose phosphate, n=30) + 0.0079397 5,6,7,8-Tetrahydrofolate + 0.0079397 Thiamine diphosphate + 0.18684 L-threonine + 0.054496 L-tryptophan + 0.11104 L-tyrosine + 0.0018061 Undecaprenyl diphosphate + 0.028225 UTP + 0.30772 L-valine + 0.0079397 Zinc → 0.0072242 Peptidoglycan polymer (n-1 subunits) + 41.257 ADP + 0.0079397 apoprotein + Produced biomass + 0.0079397 Cobinamide + 0.0079397 5,6-Dimethylbenzimidazole + 45.354 H2O + 41.2491 phosphate + 0.1849 Diphosphate in the cytosol. bio1, no gene assigned.
- 2-Demethylmenaquinol 8 + H+ + Trimethylamine N-oxide → 2-Demethylmenaquinone 8 + H2O + trimethylamine in the cytosol. Trimethylamine N-oxide reductase (demethylmenaquinol 8) (EC 1.6.6.9), no gene assigned. MetaNetX MNXR26771.

Genes: CN34_RS10565, CN34_RS10570, CN34_RS10585, CN34_RS10575, CN34_RS10580